Cardiolipin Biosynthesis CL(i-12:0/a-13:0/i-24:0/i-19:0)[rac] (SMP0357469)

Organism: Homo sapiens
Category: Metabolite Pathway / Metabolic

Description:
Cardiolipin (CL) is an important component of the inner mitochondrial membrane where it constitutes about 20% of the total lipid composition. It is essential for the optimal function of numerous enzymes that are involved in mitochondrial energy metabolism (Wikipedia). Cardiolipin biosynthesis occurs mainly in the mitochondria, but there also exists an alternative synthesis route for CDP-diacylglycerol that takes place in the endoplasmic reticulum. This second route may supplement this pathway. All membrane-localized enzymes are coloured dark green in the image. First, dihydroxyacetone phosphate (or glycerone phosphate) from glycolysis is used by the cytosolic enzyme glycerol-3-phosphate dehydrogenase [NAD(+)] to synthesize sn-glycerol 3-phosphate. Second, the mitochondrial outer membrane enzyme glycerol-3-phosphate acyltransferase esterifies an acyl-group to the sn-1 position of sn-glycerol 3-phosphate to form 1-acyl-sn-glycerol 3-phosphate (lysophosphatidic acid or LPA). Third, the enzyme 1-acyl-sn-glycerol-3-phosphate acyltransferase converts LPA into phosphatidic acid (PA or 1,2-diacyl-sn-glycerol 3-phosphate) by esterifying an acyl-group to the sn-2 position of the glycerol backbone. PA is then transferred to the inner mitochondrial membrane to continue cardiolipin synthesis. Fourth, magnesium-dependent phosphatidate cytidylyltransferase catalyzes the conversion of PA into CDP-diacylglycerol. Fifth, CDP-diacylglycerol--glycerol-3-phosphate 3-phosphatidyltransferase synthesizes phosphatidylglycerophosphate (PGP). Sixth, phosphatidylglycerophosphatase and protein-tyrosine phosphatase dephosphorylates PGP to form phosphatidylglycerol (PG). Last, cardiolipin synthase catalyzes the synthesis of cardiolipin by transferring a phosphatidyl group from a second CDP-diacylglycerol to PG. It requires a divalent metal cation cofactor.

Reactions among these elements:
1. Dihydroxyacetone phosphate + NADH => Glycerol 3-phosphate + NAD; enzyme: Glycerol-3-phosphate dehydrogenase [NAD(+)], cytoplasmic (GPD1)
2. Isododecanoyl-CoA + Glycerol 3-phosphate => Coenzyme A + LysoPA(i-12:0/0:0); enzyme: Glycerol-3-phosphate acyltransferase (GPAM)
3. LysoPA(i-12:0/0:0) + Anteisotridecanoyl-CoA => PA(i-12:0/a-13:0) + Coenzyme A; enzyme: 1-Acyl-sn-glycerol-3-phosphate acyltransferase epsilon (AGPAT5)
4. Cytidine triphosphate + PA(i-12:0/a-13:0) => Pyrophosphate + CDP-DG(i-12:0/a-13:0); enzyme: Phosphatidate cytidylyltransferase 2 (CDS2)
5. CDP-DG(i-12:0/a-13:0) + Glycerol 3-phosphate => PGP(i-12:0/a-13:0) + Cytidine monophosphate; enzyme: CDP-diacylglycerol--glycerol-3-phosphate 3-phosphatidyltransferase, mitochondrial (PGS1)

Proteins:
Glycerol-3-phosphate dehydrogenase [NAD(+)], cytoplasmic (GPD1, P21695); 1-Acyl-sn-glycerol-3-phosphate acyltransferase epsilon (AGPAT5, Q9NUQ2); Phosphatidate cytidylyltransferase 2 (CDS2, O95674); CDP-diacylglycerol--glycerol-3-phosphate 3-phosphatidyltransferase, mitochondrial (PGS1, Q32NB8); Phosphatidylglycerophosphatase and protein-tyrosine phosphatase 1 (PTPMT1, Q8WUK0); Cardiolipin synthase (CRLS1, Q9UJA2); Glycerol-3-phosphate acyltransferase

Genes in the diagram:
GPAM

Metabolites:
Anteisotridecanoyl-CoA; CDP-DG(i-12:0/a-13:0); CDP-DG(i-24:0/i-19:0); Coenzyme A; Cytidine monophosphate; Cytidine triphosphate; Dihydroxyacetone phosphate; Glycerol 3-phosphate; Hydrogen Ion; Isododecanoyl-CoA; LysoPA(i-12:0/0:0); NAD; NADH; PA(i-12:0/a-13:0); PG(16:0/16:0); PGP(i-12:0/a-13:0); Phosphate; Pyrophosphate; Water

References:
PMID 16678169, PMID 21173190, PMID 22409430, PMID 18238778, PMID 24549054, PMID 7772607, PMID 14702039, PMID 17974005